A KEGG organism pathway
Organism: Mycobacterium tuberculosis BT2 (Prokaryotes > Bacteria > Actinomycetota > Mycobacterium)
The steps and any description are KEGG's general ones. This genome's genes are matched to them by orthology.

Reactions:
L-Glutamate => L-Glutamyl 5-phosphate. ATP + L-Glutamate <=> ADP + L-Glutamyl 5-phosphate (R00239, EC 2.7.2.11). Catalysed by glutamate 5-kinase: proB (HKBT2_2581).
L-Glutamyl 5-phosphate => L-Glutamate 5-semialdehyde. L-Glutamate 5-semialdehyde + Orthophosphate + NADP+ <=> L-Glutamyl 5-phosphate + NADPH + H+ (R03313, EC 1.2.1.41). Catalysed by glutamate-5-semialdehyde dehydrogenase: proA (HKBT2_2565).

The pathway described above: Carbapenem biosynthesis - Mycobacterium tuberculosis BT2
KEGG pathway mtuu00332
Class: Metabolism > Biosynthesis of other secondary metabolites
